Path2Models BMID000000141585: Citrate cycle (TCA cycle)
Organism: Corynebacterium pseudotuberculosis 316
23 reactions and 21 genes.
The model assigns no subsystems; reactions are grouped by the KEGG pathway of their KEGG reaction, so a group may be only a fragment of its pathway. Arrows are two-way because the pipeline did not curate directions.

- H(+) + oxalatosuccinate(3-) <-> CO(2) + 2-oxoglutarate in the intracellular. oxalosuccinate carboxy-lyase (2-oxoglutarate-forming) (EC 1.1.1.41, 1.1.1.42, 4.1.1.-), encoded by Cp316_0480.
- NAD(+) + isocitrate(3-) <-> NADH(2-) + CO(2) + 2-oxoglutarate in the intracellular. Isocitrate:NAD+ oxidoreductase (decarboxylating) (EC 1.1.1.286, 1.1.1.41), encoded by Cp316_0480.
- 2 H(+) + CO(2) + 2 reduced ferredoxin + succinyl-CoA(5-) <-> CoA + 2 oxidized ferredoxin + 2-oxoglutarate in the intracellular. 2-oxoglutarate:ferredoxin oxidoreductase (decarboxylating) (EC 1.2.7.3), encoded by Cp316_0249 or Cp316_0496 or Cp316_1497.
- 2 H(+) + 2-oxoglutarate + Thiamine diphosphate <-> CO(2) + 3-Carboxy-1-hydroxypropyl-ThPP in the intracellular. R00621 (EC 1.2.4.2), encoded by Cp316_0249 or Cp316_0496 or Cp316_1497.
- [Dihydrolipoyllysine-residue succinyltransferase] S-succinyldihydrolipoyllysine + Thiamine diphosphate <-> 3-Carboxy-1-hydroxypropyl-ThPP + Enzyme N6-(lipoyl)lysine in the intracellular. R03316 (EC 1.2.4.2), encoded by Cp316_0249 or Cp316_0496 or Cp316_1497.
- H(+) + [Dihydrolipoyllysine-residue acetyltransferase] S-acetyldihydrolipoyllysine + Thiamine diphosphate <-> 2-Hydroxyethyl-ThPP + Enzyme N6-(lipoyl)lysine in the intracellular. R03270 (EC 1.2.4.1), encoded by Cp316_1538 or Cp316_0249 or Cp316_0496.
- H(+) + H(+) + pyruvate + Thiamine diphosphate <-> CO(2) + 2-Hydroxyethyl-ThPP in the intracellular. pyruvate:thiamin diphosphate acetaldehydetransferase (decarboxylating) (EC 1.2.4.1, 2.2.1.6, 4.1.1.1), encoded by Cp316_1538 or Cp316_0922 or Cp316_0923 or Cp316_0249 or Cp316_0496.
- H(+) + oxaloacetate + GTP <-> CO(2) + GDP(2-) + phosphoenolpyruvate in the intracellular. GTP:oxaloacetate carboxy-lyase (adding GTP;phosphoenolpyruvate-forming) (EC 4.1.1.32), encoded by Cp316_2000 or Cp316_1151.
- H(+) + CO(2) + phosphoenolpyruvate + IDP <-> ITP(3-) + oxaloacetate in the intracellular. ITP:oxaloacetate carboxy-lyase (adding ITP; phosphoenolpyruvate-forming) (EC 4.1.1.32, 4.1.1.49), encoded by Cp316_2000 or Cp316_1151.
- H2O + acetyl-CoA(4-) + oxaloacetate <-> H(+) + CoA + citrate in the intracellular. acetyl-CoA:oxaloacetate C-acetyltransferase (thioester-hydrolysing) (EC 2.3.3.1, 2.3.3.3, 4.1.3.7), encoded by Cp316_0625 or Cp316_0673 or Cp316_1207.
- H2O + cis-aconitate(3-) <-> citrate in the intracellular. citrate hydro-lyase (cis-aconitate-forming) (EC 4.2.1.3, 4.2.1.4), encoded by Cp316_1122.
- CoA + citrate + ATP <-> acetyl-CoA(4-) + oxaloacetate + ADP + phosphate in the intracellular. acetyl-CoA:oxaloacetate C-acetyltransferase [(pro-S)-carboxymethyl-forming, ADP-phosphorylating] (EC 2.3.3.8, 4.1.3.6), encoded by Cp316_0625 or Cp316_0673 or Cp316_1207.
- H(+) + CO(2) + reduced ferredoxin + acetyl-CoA(4-) <-> CoA + oxidized ferredoxin + pyruvate in the intracellular. pyruvate:ferredoxin 2-oxidoreductase (CoA-acetylating) (EC 1.2.7.-, 1.2.7.1), encoded by Cp316_0249 or Cp316_0261 or Cp316_0496 or Cp316_1538.
- pyruvate + ATP + bicarbonate <-> H(+) + oxaloacetate + ADP + phosphate in the intracellular. Pyruvate:carbon-dioxide ligase (ADP-forming) (EC 6.4.1.1), encoded by Cp316_0497 or Cp316_0584.
- H(+) + NADH(2-) + oxaloacetate <-> NAD(+) + (S)-malate in the intracellular. (S)-malate:NAD+ oxidoreductase (EC 1.1.1.299, 1.1.1.37, 1.1.1.38), encoded by Cp316_1633.
- H2O + fumarate(2-) <-> (S)-malate in the intracellular. (S)-malate hydro-lyase (fumarate-forming) (EC 4.2.1.2), encoded by Cp316_0763.
- H(+) + NADH(2-) + Enzyme N6-(lipoyl)lysine <-> dihydrolipoylprotein + NAD(+) in the intracellular. enzyme N6-(dihydrolipoyl)lysine:NAD+ oxidoreductase (EC 1.8.1.4), encoded by Cp316_0249 or Cp316_0496 or Cp316_1497 or Cp316_1538.
- dihydrolipoylprotein + succinyl-CoA(5-) <-> CoA + [Dihydrolipoyllysine-residue succinyltransferase] S-succinyldihydrolipoyllysine in the intracellular. succinyl-CoA:enzyme N6-(dihydrolipoyl)lysine S-succinyltransferase (EC 2.3.1.61), encoded by Cp316_1497 or Cp316_0249 or Cp316_0496.
- dihydrolipoylprotein + acetyl-CoA(4-) <-> CoA + [Dihydrolipoyllysine-residue acetyltransferase] S-acetyldihydrolipoyllysine in the intracellular. acetyl-CoA:enzyme N6-(dihydrolipoyl)lysine S-acetyltransferase (EC 2.3.1.12), encoded by Cp316_0249 or Cp316_0496 or Cp316_1538.
- CO(2) + ADP + phosphoenolpyruvate <-> ATP + oxaloacetate in the intracellular. ATP:oxaloacetate carboxy-lyase (transphosphorylating;phosphoenolpyruvate-forming) (EC 4.1.1.49), encoded by Cp316_1151 or Cp316_2000.
- H(+) + oxalatosuccinate(3-) + NADPH <-> NADP(+) + isocitrate(3-) in the intracellular. Isocitrate:NADP+ oxidoreductase (EC 1.1.1.42), encoded by Cp316_0480.
- H2O + cis-aconitate(3-) <-> isocitrate(3-) in the intracellular. isocitrate hydro-lyase (cis-aconitate-forming) (EC 4.2.1.3), encoded by Cp316_1122.
- succinate(2-) + Ubiquinone <-> Ubiquinol + fumarate(2-) in the intracellular. Succinate:ubiquinone oxidoreductase (EC 1.3.5.1), encoded by Cp316_0251 or Cp316_0252 or Cp316_0253.